Propanoate metabolism in Petrotoga mobilis SJ95
Subsystem of KBase model GCF_000018605.1, a genome-scale metabolic model of Petrotoga mobilis SJ95. It holds 4 reactions and 6 genes.
The model file names no subsystems; reactions are grouped by the subsystem or pathway that their identifiers have in BiGG, VMH, KEGG or MetaCyc, so a group may be only a fragment of its pathway.

reaction | equation | compartment | EC | gene rule | PMID
(S)-methylmalonyl-CoA carboxy-lyase (propanoyl-CoA-forming) | H+ + D-methylmalonyl-CoA => CO2 + Propionyl-CoA | cytosol | 4.1.1.41, 4.1.1.94, 7.2.4.3 | PMOB_RS08565 | -
glycerone-phosphate phosphate-lyase (methylglyoxal-forming) | Glycerone-phosphate => Phosphate + 2-Oxopropanal | cytosol | 4.2.3.3 | PMOB_RS05775 | -
ATP:propanoate phosphotransferase | ATP + Propionate <=> ADP + Propionyl phosphate | cytosol | 2.7.2.1, 2.7.2.15 | PMOB_RS03355 and PMOB_RS03785 | -
Acetoacetyl-CoA:acetate CoA-transferase | Acetate + Acetoacetyl-CoA <=> Acetyl-CoA + Acetoacetate | cytosol | 2.8.3.-, 2.8.3.8 | PMOB_RS05545 and PMOB_RS05540 | -